Pathway: Carbapenem biosynthesis - Gordonia sp. JH63
KEGG pathway goj00332
Organism: Gordonia sp. JH63 (Prokaryotes > Bacteria > Actinomycetota > Gordonia)
Derived from the reference map by orthology, which does not show that the pathway is active here.
Class: Metabolism > Biosynthesis of other secondary metabolites

Reactions:
L-Glutamate => L-Glutamyl 5-phosphate. ATP + L-Glutamate <=> ADP + L-Glutamyl 5-phosphate (R00239, EC 2.7.2.11). Catalysed by glutamate 5-kinase: GR168_09770.
L-Glutamyl 5-phosphate => L-Glutamate 5-semialdehyde. L-Glutamate 5-semialdehyde + Orthophosphate + NADP+ <=> L-Glutamyl 5-phosphate + NADPH + H+ (R03313, EC 1.2.1.41). Catalysed by glutamate-5-semialdehyde dehydrogenase: GR168_15425.
